Methane metabolism in Clostridium sp. CL-2 (metagenomic species pangenome msp_1820)
Subsystem of Gut microbiome atlas model msp_1820, a genome-scale metabolic model of Clostridium sp. CL-2 (metagenomic species pangenome msp_1820). It holds 9 reactions.
The model file names no subsystems; reactions are grouped by the subsystem or pathway that their identifiers have in BiGG, VMH, KEGG or MetaCyc, so a group may be only a fragment of its pathway.

reaction | equation | compartment | EC | gene rule | PMID
(R)-2-phospho-3-sulfolactate phosphohydrolase | H2O + (2R)-Phosphosulfolactate → Phosphate + H+ + (2R)-3-Sulfolactate | cytosol | 3.1.3.71 | - | -
S-(hydroxymethyl)glutathione dehydrogenase | NAD + S-(Hydroxymethyl)glutathione → NADH + H+ + S-Formylglutathione | cytosol | 1.1.1.284 | - | -
Hydrogen:(acceptor) oxidoreductase | Coenzyme F420 + H2 → Reduced coenzyme F420 | cytosol | 1.12.98.1 | - | -
carbon-monoxide,water:ferredoxin oxidoreductase | H2O + CO + Oxidizedferredoxin ⇌ CO2 + 3 H+ + Reducedferredoxin | cytosol | 1.2.7.4 | - | -
rxn07849 | H2O + Formylmethanofuran ⇌ Formate + Methanofuran | cytosol | 1.2.99.5 | - | -
Formate:NADP+ oxidoreductase | NADP + Formate → NADPH + CO2 | cytosol | 1.2.1.43 | - | -
ATP:D-fructose-6-phosphate 1-phosphotransferase | ATP + D-fructose-6-phosphate → ADP + D-fructose-1,6-bisphosphate | cytosol | 2.7.1.11 | - | -
D-Fructose-1,6-bisphosphate 1-phosphohydrolase | H2O + D-fructose-1,6-bisphosphate → Phosphate + H+ + D-fructose-6-phosphate | cytosol | 3.1.3.11 | - | -
D-Fructose-1,6-bisphosphate D-glyceraldehyde-3-phosphate-lyase | D-fructose-1,6-bisphosphate ⇌ Glycerone-phosphate + Glyceraldehyde3-phosphate | cytosol | 4.1.2.13 | - | -